Biotin metabolism in Escherichia coli LF82
Subsystem of Path2Models BMID000000142365, a genome-scale metabolic model of Escherichia coli LF82. It holds 19 reactions and 19 genes.
The model assigns no subsystems; reactions are grouped by the KEGG pathway of their KEGG reaction, so a group may be only a fragment of its pathway. Arrows are two-way because the pipeline did not curate directions.

- H(+) + AMP + Holo-[carboxylase] <=> biotinyl-5'-AMP + Apo-[carboxylase] in the intracellular. Biotinyl-5'-AMP:apo-[carboxylase] ligase (AMP-forming) (EC 6.3.4.10, 6.3.4.11, 6.3.4.15, 6.3.4.9), encoded by LF82_0239. KEGG R05145.
- H(+) + ATP + biotin <=> diphosphate(3-) + biotinyl-5'-AMP in the intracellular. biotin:CoA ligase (AMP-forming) (EC 6.2.1.11, 6.3.4.10, 6.3.4.11, 6.3.4.15, 6.3.4.9), encoded by LF82_0239. KEGG R01074.
- diphosphate(3-) + AMP + pimeloyl-CoA(5-) <=> CoA + pimelate(2-) + ATP in the intracellular. 6-Carboxyhyxanoate:CoA ligase (AMP-forming) (EC 6.2.1.14), encoded by MetaCyc_GJE3_711_MONOMER. KEGG R03209.
- 3 H(+) + dethiobiotin(1-) + ADP + phosphate <=> 7,8-diaminononanoate cation + CO(2) + ATP in the intracellular. 7,8-Diaminononanoate:carbon-dioxide cyclo-ligase (EC 6.3.3.3), encoded by LF82_0236 or LF82_3575 or MetaCyc_GJE3_713_MONOMER or MetaCyc_GJE3_1587_MONOMER. KEGG R03182.
- H(+) + L-alanine zwitterion + pimeloyl-CoA(5-) <=> 8-amino-7-oxononanoic acid zwitterion + CoA + CO(2) in the intracellular. 6-Carboxyhexanoyl-CoA:L-alanine C-carboxyhexanoyltransferase (decarboxylating) (EC 2.3.1.47), encoded by LF82_0237 or LF82_486 or MetaCyc_GJE3_711_MONOMER. KEGG R03210.
- 8-amino-7-oxononanoic acid zwitterion + S-adenosyl-L-methionine <=> 7,8-diaminononanoate cation + S-adenosyl-4-methylthio-2-oxobutanoate in the intracellular. S-Adenosyl-L-methionine:8-amino-7-oxononanoate aminotransferase (EC 2.6.1.62), encoded by LF82_0233 or MetaCyc_GJE3_709_MONOMER. KEGG R03231.
- 8-amino-7-oxononanoic acid zwitterion + CO(2) + holo-[acyl-carrier protein] <=> Pimelyl-[acyl-carrier protein] + L-alanine zwitterion in the intracellular. RXN-11484.c (EC 2.3.1.47), encoded by LF82_0237 or LF82_486. KEGG R10124.
- Pimelyl-[acyl-carrier protein] + methanol <=> Pimelyl-[acyl-carrier protein] methyl ester + H2O in the intracellular. pimelyl-[acyl-carrier protein] methyl ester hydrolase (EC 3.1.1.85), encoded by LF82_0238. KEGG R09725.
- H(+) + NADPH + Enoylpimeloyl-[acp] methyl ester <=> Pimelyl-[acyl-carrier protein] methyl ester + NADP(+) in the intracellular. pimelyl-[acyl-carrier protein]-methyl-ester:NADP+ oxidoreductase (EC 1.3.1.10), encoded by LF82_0610. KEGG R10122.
- H(+) + NADPH + 3-Ketoglutaryl-[acp] methyl ester <=> NADP(+) + 3-Hydroxyglutaryl-[acp] methyl ester in the intracellular. 3-hydroxyglutaryl-[acp]-methyl-ester:NADP+ oxidoreductase (EC 1.1.1.100), encoded by LF82_0608. KEGG R10116.
- H2O + Enoylglutaryl-[acp] methyl ester <=> 3-Hydroxyglutaryl-[acp] methyl ester in the intracellular. 3-hydroxyglutaryl-[acp]-methyl-ester hydro-lyase (EC 4.2.1.59), encoded by LF82_0612. KEGG R10117.
- H(+) + NADPH + Enoylglutaryl-[acp] methyl ester <=> NADP(+) + Glutaryl-[acp] methyl ester in the intracellular. glutaryl-[acp]-methyl-ester:NADP+ oxidoreductase (EC 1.3.1.10), encoded by LF82_0610. KEGG R10118.
- CO(2) + holo-[acyl-carrier protein] + 3-Ketopimeloyl-[acp] methyl ester <=> carboxyacetyl-[acyl-carrier protein] + Glutaryl-[acp] methyl ester in the intracellular. glutaryl-[acp]-methyl-ester:malonyl-[acyl-carrier protein] C-acyltransferase (decarboxylating) (EC 2.3.1.179, 2.3.1.41), encoded by LF82_0605 or LF82_0607. KEGG R10119.
- H(+) + S-adenosyl-L-homocysteine + Malonyl-[acp] methyl ester <=> S-adenosyl-L-methionine + carboxyacetyl-[acyl-carrier protein] in the intracellular. S-adenosyl-L-methionine:malonyl-CoA O-methyltransferase (EC 2.1.1.197), encoded by LF82_0235. KEGG R09543.
- 2 H(+) + dethiobiotin(1-) + 2 S-adenosyl-L-methionine + 2 e(-) + a sulfur acceptor <=> biotin + 2 5'-deoxyadenosine + 2 L-methionine zwitterion in the intracellular. dethiobiotin:sulfur sulfurtransferase (EC 2.8.1.6), encoded by LF82_0234. KEGG R01078.
- H2O + biotin + NADP(+) <=> H(+) + biotinate sulfoxide + NADPH in the intracellular. Biotin sulfoxide reductase (EC 1.-.-.-), encoded by LF82_0240. KEGG R10127.
- CO(2) + holo-[acyl-carrier protein] + 3-Ketoglutaryl-[acp] methyl ester <=> carboxyacetyl-[acyl-carrier protein] + Malonyl-[acp] methyl ester in the intracellular. malonyl-[acyl-carrier protein]-methyl-ester:malonyl-[acyl-carrier protein] C-acyltransferase (EC 2.3.1.179, 2.3.1.41), encoded by LF82_0605 or LF82_0607. KEGG R10115.
- H(+) + NADPH + 3-Ketopimeloyl-[acp] methyl ester <=> NADP(+) + 3-Hydroxypimeloyl-[acp] methyl ester in the intracellular. 3-hydroxypimeloyl-[acp]-methyl-ester:NADP+ oxidoreductase (EC 1.1.1.100), encoded by LF82_0608. KEGG R10120.
- H2O + Enoylpimeloyl-[acp] methyl ester <=> 3-Hydroxypimeloyl-[acp] methyl ester in the intracellular. 3-hydroxypimeloyl-[acp]-methyl-ester hydro-lyase (EC 4.2.1.59), encoded by LF82_0612. KEGG R10121.